Aminobenzoate degradation in Escherichia coli KTE79
Subsystem of AGORA2 Escherichia coli KTE79, a genome-scale metabolic model of Escherichia coli KTE79, version 2.01. It holds 6 reactions and 7 genes.

1. 4 hydroxybenzoate carboxy lyase phenol forming (4HBZCL)
   4-hydroxybenzoate + H+ <-> CO2 + Phenol  (cytosol)
   Genes: A1UU_RS13960
   MetaNetX MNXR7063

2. 4-Nitrophenyl phosphate phosphohydrolase (4NTPPH2), EC 3.1.3.1, 3.1.3.2, 3.1.3.41
   4-nitrophenyl phosphate(2-) + H2O -> H+ + phosphate + 4-Hydroxynitrobenzene, p-Nitrophenol  (cytosol)
   Genes: (WP_001445682.1 or A1UU_RS10675) or WP_000114270.1
   MetaNetX MNXR6332

3. ATP:anthranilate N-adenylyltransferase (AAT)
   anthranilate + ATP <-> N-Adenylylanthranilate + Diphosphate  (cytosol)
   Genes: A1UU_RS11820

4. 4-aminobenzoate,NADPH:oxygen oxidoreductase (1-hydroxylating, decarboxylating) (ABZOOR)
   4-Aminobenzoate + 2 H+ + NADPH + O2 -> 4-Aminophenol + CO2 + H2O + NADP+  (cytosol)
   Genes: A1UU_RS13200

5. 4-aminobenzoate,NADH:oxygen oxidoreductase (1-hydroxylating, decarboxylating) (ABZOR)
   4-Aminobenzoate + 2 H+ + NADH + O2 -> 4-Aminophenol + CO2 + H2O + NAD+  (cytosol)
   Genes: A1UU_RS13200

6. Acylamide aminohydrolase (BZAMAH), EC 3.5.1.4
   Benzamide + H2O -> benzoate + Ammonium  (cytosol)
   Genes: A1UU_RS11485
   MetaNetX MNXR93869

Genes: A1UU_RS13960, WP_001445682.1, A1UU_RS10675, WP_000114270.1, A1UU_RS11820, A1UU_RS13200, A1UU_RS11485